One subsystem of blankName (QuantitativeBiology/ai-hackathon-humangem), a genome-scale metabolic model of Homo sapiens: 25 reactions and 75 genes.

reaction | equation | compartment | EC | gene rule | PMID
D-Glucosyl-N-acylsphingosine glucohydrolase | glucosylceramide pool + H2O -> ceramide pool + glucose | lysosome | 3.2.1.45 | GBA1 or SAPCD1 | -
3beta-Hydroxyandrost-5-en-17-one 3-sulfate sulfohydrolase | dehydroepiandrosterone sulfate + H2O -> dehydroepiandrosterone + H+ + sulfate | cytosol | 3.1.6.2 | STS | -
Sphingomyelin cholinephosphohydrolase | H2O + SM pool -> ceramide pool + H+ + phosphocholine | lysosome | 3.1.4.12 | SMPD3 or SMPD2 or SMPD4 or SMPD1 or ENPP7 | -
MAR00808 | globoside + H2O -> globotriaosylceramide + N-acetylgalactosamine | lysosome | 3.2.1.52 | HEXB or HEXD or HEXA | -
MAR00804 | globotriaosylceramide + H2O -> galactose + LacCer pool | lysosome | 3.2.1.52 | HEXB or HEXD or HEXA | -
MAR00832 | GM1 + H2O -> galactose + GM2 | lysosome | 3.2.1.23 | LCT and GLB1L and GLB1 and TMPPE | -
MAR00835 | GM2 + GM2A -> GM2A-GM2 | lysosome | - | GM2A | -
MAR00836 | GM2A-GM2 + H2O -> GM2A + GM3 + N-acetylgalactosamine | lysosome | 3.2.1.52 | HEXB or HEXD or HEXA | -
MAR00826 | GM3 + H2O -> LacCer pool + N-acetylneuraminate | lysosome | 3.2.1.18 | NEU2 or NEU3 or NEU4 or NEU1 | -
Acylneuraminyl hydrolase | H2O + GM4 -> D-galactosyl-N-acylsphingosine + H+ + N-acetylneuraminate | lysosome | 3.2.1.18 | NEU2 or TICRR or NEU3 or NEU4 or NEU1 | -
3'-Phosphoadenylylsulfate:galactosylceramide 3'-sulfotransferase | D-galactosyl-N-acylsphingosine + PAPS -> H+ + PAP + sulfatide | lysosome | 2.8.2.11 | GAL3ST1 | -
Sulfatide sulfohydrolase | H2O + sulfatide -> D-galactosyl-N-acylsphingosine + H+ + sulfate | lysosome | 3.1.6.8 | ARSD or ARSA or ARSL | -
MAR00793 | D-galactosyl-N-acylsphingosine + H2O -> ceramide pool + glucose | lysosome | 3.2.1.46 | GALC | -
MAR00914 | H2O + psychosine -> galactose + sphingosine | lysosome | 3.2.1.46 | GALC | 8281145
3'-Phosphoadenylylsulfate:galactosylsphingosine sulfotransferase | PAPS + psychosine <-> H+ + PAP + psychosine sulfate | cytosol | 2.8.2.11 | GAL3ST1 | 1330860, 1330860, 1330860, 1330860
UDP-alpha-D-galactose:N-acylsphingosine D-galactosyltransferase | ceramide pool + UDP-galactose -> D-galactosyl-N-acylsphingosine + H+ + UDP | cytosol | 2.4.1.45 | UGT8 | 9125199, 423891, 423891, 423891, 9125199, 9125199
MAR00924 | D-galactosyl-N-acylsphingosine + UDP-galactose -> digalactosylceramide + H+ + UDP | cytosol | 2.4.1.- | GLT8D1 or B4GALT7 or PIGV or PIGB or POMGNT1 or B4GALT1 or UGGT2 or GALNT7 or B4GALT2 or A4GNT or B4GALT6 or PIGZ or GLT8D2 or B4GALT4 or GCNT7 or STT3A or UGGT1 or B4GALNT3 or PIGM or OGT or GBGT1 or B3GNT7 or B4GALT5 or B4GALT3 or B3GALT2 or B3GALNT2 or STT3B or B4GALNT2 or MGAT5B or B3GNT2 or B3GALT1 or FUT9 or POFUT3 or QTGAL or B3GNT4 or B3GNT5 or B3GNT8 or B3GNT3 or FUT7 or B4GALNT4 or B3GALT5 or B3GLCT or FUT4 or POFUT4 or B3GNT6 or GLT6D1 or B3GNT9 or ALG1L2 | 7930586, 7930586, 7930586
UDP-alpha-D-galactose:N-acylsphingosine D-galactosyltransferase | ceramide pool + UDP-galactose -> D-galactosyl-N-acylsphingosine + H+ + UDP | Golgi apparatus | 2.4.1.45 | UGT8 | 9125199, 423891, 423891, 423891, 9125199, 9125199
MAR00925 | D-galactosyl-N-acylsphingosine + UDP-galactose -> digalactosylceramide + H+ + UDP | Golgi apparatus | 2.4.1.- | GLT8D1 or B4GALT7 or PIGV or PIGB or POMGNT1 or B4GALT1 or UGGT2 or GALNT7 or B4GALT2 or A4GNT or B4GALT6 or PIGZ or GLT8D2 or B4GALT4 or GCNT7 or STT3A or UGGT1 or B4GALNT3 or PIGM or OGT or GBGT1 or B3GNT7 or B4GALT5 or B4GALT3 or B3GALT2 or B3GALNT2 or STT3B or B4GALNT2 or MGAT5B or B3GNT2 or B3GALT1 or FUT9 or POFUT3 or QTGAL or B3GNT4 or B3GNT5 or B3GNT8 or B3GNT3 or FUT7 or B4GALNT4 or B3GALT5 or B3GLCT or FUT4 or POFUT4 or B3GNT6 or GLT6D1 or B3GNT9 or ALG1L2 | 7930586, 7930586, 7930586
UDP-alpha-D-galactose:N-acylsphingosine D-galactosyltransferase | ceramide pool + UDP-galactose -> D-galactosyl-N-acylsphingosine + H+ + UDP | endoplasmic reticulum | 2.4.1.45 | UGT8 | 9125199, 423891, 423891, 423891, 9125199, 9125199
UDP-alpha-D-galactose:beta-D-glucosyl-(1<->1)-ceramide 4-beta-D-galactosyltransferase | glucosylceramide pool + UDP-galactose -> H+ + LacCer pool + UDP | cytosol | 2.4.1.- | GLT8D1 or B4GALT7 or PIGV or PIGB or POMGNT1 or B4GALT1 or UGGT2 or GALNT7 or B4GALT2 or A4GNT or B4GALT6 or PIGZ or GLT8D2 or B4GALT4 or GCNT7 or STT3A or UGGT1 or B4GALNT3 or PIGM or OGT or GBGT1 or B3GNT7 or B4GALT5 or B4GALT3 or B3GALT2 or B3GALNT2 or STT3B or B4GALNT2 or MGAT5B or B3GNT2 or B3GALT1 or FUT9 or POFUT3 or QTGAL or B3GNT4 or B3GNT5 or B3GNT8 or B3GNT3 or FUT7 or B4GALNT4 or B3GALT5 or B3GLCT or FUT4 or POFUT4 or B3GNT6 or GLT6D1 or B3GNT9 or ALG1L2 | 11172001, 11172001, 11172001
N-Acylsphingosine Galactosyltransferase | UDP-galactose + ceramide pool -> H+ + UDP + D-galactosyl-N-acylsphingosine | extracellular | 2.4.1.47 | - | 423891, 9125199
N-Acylsphingosine Galactosyltransferase | UDP-galactose + ceramide pool -> H+ + UDP + D-galactosyl-N-acylsphingosine | nucleus | 2.4.1.47 | - | 423891, 9125199
Galactosylceramide Sulfotransferase | PAPS + psychosine -> H+ + PAP + psychosine sulfate | Golgi apparatus | 2.8.2.11 | GAL3ST1 | 1330860
Galactosylceramide Sulfotransferase | PAPS + Galactosyl Glucosyl Ceramide -> PAP + lactosylceramide sulfate | Golgi apparatus | 2.8.2.11 | GAL3ST1 | 1330860

Subsystem: Glycosphingolipid metabolism